S55_minglc_871_04-11-2021 (andreas-wagner-uzh/community-assembly-2022): Sulfur metabolism
Organism: an organism or community that the file does not name
6 reactions.
The model file names no subsystems; reactions are grouped by the subsystem or pathway that their identifiers have in BiGG, VMH, KEGG or MetaCyc, so a group may be only a fragment of its pathway.

- H2O2 + Sulfate => H2O + O2 + Sulfite in the cytosol. Sulfite:oxygen oxidoreductase, no gene assigned.
- ADP + Sulfate => Phosphate + APS in the cytosol. ADP:sulfate adenylyltransferase, no gene assigned.
- APS + fadh2 => FAD + AMP + Sulfite in the cytosol. AMP,sulfite:(FAD) oxidoreductase, no gene assigned.
- H2O + Homocysteine <=> NH3 + 2-Oxobutyrate + H2S in the cytosol. L-Homocysteine hydrogen-sulfide-lyase (deaminating), no gene assigned.
- H2O + O2 + MTTL <=> H2O2 + Formaldehyde + H2S in the cytosol. Methanethiol:oxygen oxidoreductase, no gene assigned.
- H2O + 3-phosphoadenylylsulfate => Phosphate + APS in the cytosol. 3'-Phospho-5'-adenylyl sulfate 3'(2')-phosphohydrolase, no gene assigned.